One subsystem of Path2Models BMID000000141065, a genome-scale metabolic model of Enterobacter cloacae EcWSU1: 22 reactions and 45 genes.
The model assigns no subsystems; reactions are grouped by the KEGG pathway of their KEGG reaction, so a group may be only a fragment of its pathway. Arrows are two-way because the pipeline did not curate directions.

1. L-Glutamate:ammonia ligase (ADP-forming), EC 6.3.1.2
   H(+) + L-glutamine zwitterion + ADP + phosphate ⇌ NH4(+) + ATP + L-glutamate  (intracellular)
   Genes: EcWSU1_04488 or EcWSU1_02184 or MetaCyc_GHCE_4592_MONOMER

2. L-Glutamate:NADP+ oxidoreductase (transaminating), EC 1.4.1.13
   H(+) + 2-oxoglutarate + L-glutamine zwitterion + NADPH ⇌ NADP(+) + 2 L-glutamate  (intracellular)
   Genes: EcWSU1_04026 or EcWSU1_04027 or EcWSU1_01768 or EcWSU1_01237 or MetaCyc_GHCE_4108_MONOMER or MetaCyc_GHCE_4109_MONOMER

3. L-glutamate:NAD+ oxidoreductase (transaminating), EC 1.4.1.14
   H(+) + NADH(2-) + 2-oxoglutarate + L-glutamine zwitterion ⇌ NAD(+) + 2 L-glutamate  (intracellular)
   Genes: EcWSU1_04026 or EcWSU1_04027 or EcWSU1_01768 or EcWSU1_01237 or MetaCyc_GHCE_4109_MONOMER

4. L-Glutamate:NADP+ oxidoreductase (deaminating), EC 1.4.1.13, 1.4.1.2, 1.4.1.3, 1.4.1.4
   H2O + NADP(+) + L-glutamate ⇌ H(+) + NH4(+) + 2-oxoglutarate + NADPH  (intracellular)
   Genes: EcWSU1_01768 or EcWSU1_04026 or EcWSU1_04027 or MetaCyc_GHCE_1814_MONOMER or MetaCyc_GHCE_4108_MONOMER or MetaCyc_GHCE_4109_MONOMER

5. L-glutamate:NAD+ oxidoreductase (deaminating), EC 1.4.1.2, 1.4.1.3, 1.4.1.4
   H2O + NAD(+) + L-glutamate ⇌ H(+) + NADH(2-) + NH4(+) + 2-oxoglutarate  (intracellular)
   Genes: EcWSU1_01768 or EcWSU1_04026 or EcWSU1_04027

6. L-glutamate:ferredoxin oxidoreductase (transaminating), EC 1.4.7.1
   2 H(+) + 2 reduced ferredoxin + 2-oxoglutarate + L-glutamine zwitterion ⇌ 2 oxidized ferredoxin + 2 L-glutamate  (intracellular)
   Genes: MetaCyc_GHCE_4109_MONOMER

7. nitrite:ferredoxin oxidoreductase, EC 1.7.7.2
   nitrite + 2 oxidized ferredoxin + H2O ⇌ 2 reduced ferredoxin + nitrate  (intracellular)
   Genes: EcWSU1_02361 or EcWSU1_02362 or EcWSU1_02363 or EcWSU1_02364 or EcWSU1_02608 or EcWSU1_02609 or EcWSU1_02610 or EcWSU1_02611 or EcWSU1_02618 or MetaCyc_GHCE_2669_MONOMER

8. reduced ferredoxin:dinitrogen oxidoreductase (ATP-hydrolysing), EC 1.18.6.1
   8 H(+) + 8 reduced ferredoxin + 16 H2O + 16 ATP + dinitrogen ⇌ 2 NH4(+) + 8 oxidized ferredoxin + 16 ADP + 16 phosphate + H2  (intracellular)
   Genes: EcWSU1_01248

9. Ammonia:ferredoxin oxidoreductase, EC 1.7.7.1
   7 H(+) + nitrite + 6 reduced ferredoxin ⇌ NH4(+) + 6 oxidized ferredoxin + 2 H2O  (intracellular)
   Genes: EcWSU1_02619 or EcWSU1_04167 or EcWSU1_04168

10. NIRBD-RXN.c, EC 1.6.6.-, 1.7.1.4
   5 H(+) + 3 NADH(2-) + nitrite ⇌ NH4(+) + 2 H2O + 3 NAD(+)  (intracellular)
   Genes: EcWSU1_02619 or EcWSU1_04167 or EcWSU1_04168

11. nitrite:NAD+ oxidoreductase, EC 1.17.3.2, 1.7.1.1, 1.7.1.2
   H(+) + NADH(2-) + nitrate ⇌ nitrite + H2O + NAD(+)  (intracellular)
   Genes: EcWSU1_02361 or EcWSU1_02362 or EcWSU1_02363 or EcWSU1_02364 or EcWSU1_02608 or EcWSU1_02609 or EcWSU1_02610 or EcWSU1_02611 or EcWSU1_02618 or MetaCyc_GHCE_2669_MONOMER

12. ammonia:NAD+ oxidoreductase, EC 1.7.1.10, 1.7.99.1
   2 H(+) + NADH(2-) + hydroxylamine ⇌ NH4(+) + H2O + NAD(+)  (intracellular)
   Genes: MetaCyc_GHCE_1498_MONOMER

13. Nitrite reductase (NAD(P)H), EC 1.7.1.4
   5 H(+) + nitrite + 3 NADPH ⇌ NH4(+) + 2 H2O + 3 NADP(+)  (intracellular)
   Genes: EcWSU1_02619 or EcWSU1_04167 or EcWSU1_04168 or MetaCyc_GHCE_2670_MONOMER or MetaCyc_GHCE_4255_MONOMER or MetaCyc_GHCE_4256_MONOMER

14. nitrite:NADP+ oxidoreductase, EC 1.7.1.1, 1.7.1.2, 1.7.1.3
   H(+) + nitrate + NADPH ⇌ nitrite + H2O + NADP(+)  (intracellular)
   Genes: EcWSU1_02361 or EcWSU1_02362 or EcWSU1_02363 or EcWSU1_02364 or EcWSU1_02608 or EcWSU1_02609 or EcWSU1_02610 or EcWSU1_02611 or EcWSU1_02618 or MetaCyc_GHCE_2669_MONOMER

15. nitrous-oxide:NADP+ oxidoreductase, EC 1.7.1.14, 1.7.2.5
   H2O + NADP(+) + dinitrogen oxide ⇌ H(+) + 2 nitric oxide + NADPH  (intracellular)
   Genes: MetaCyc_GHCE_3601_MONOMER

16. nitrite:acceptor oxidoreductase, EC 1.7.99.4
   nitrite + H2O + an oxidized electron acceptor ⇌ nitrate + AH2  (intracellular)
   Genes: EcWSU1_02361 or EcWSU1_02362 or EcWSU1_02363 or EcWSU1_02364 or EcWSU1_02608 or EcWSU1_02609 or EcWSU1_02610 or EcWSU1_02611 or EcWSU1_02618 or MetaCyc_GHCE_2410_MONOMER or MetaCyc_GHCE_2411_MONOMER or MetaCyc_GHCE_2413_MONOMER or MetaCyc_GHCE_2659_MONOMER or MetaCyc_GHCE_2661_MONOMER or MetaCyc_GHCE_2662_MONOMER or MetaCyc_GHCE_2669_MONOMER

17. ammonia:ferricytochrome-c oxidoreductase, EC 1.7.2.2
   6 H(+) + nitrite + 6 ferrocytochrome c ⇌ NH4(+) + 2 H2O + 6 ferricytochrome c  (intracellular)
   Genes: EcWSU1_02619 or EcWSU1_04167 or EcWSU1_04168

18. Reduced flavodoxin:dinitrogen oxidoreductase (ATP-hydrolysing), EC 1.19.6.1
   H2O + ATP + 6 a reduced flavodoxin + dinitrogen ⇌ 2 NH4(+) + 6 an oxidized flavodoxin + ADP + phosphate  (intracellular)
   Genes: EcWSU1_01248

19. Carbon-dioxide:ammonia ligase (ADP-forming,carbamate-phosphorylating), EC 6.3.4.16
   3 H(+) + carbamoyl phosphate(2-) + 2 ADP + phosphate ⇌ CO(2) + NH4(+) + H2O + 2 ATP  (intracellular)
   Genes: EcWSU1_00472 or EcWSU1_03473 or MetaCyc_GHCE_678_MONOMER or MetaCyc_GHCE_679_MONOMER

20. carbonate hydro-lyase (carbon-dioxide-forming), EC 1.6.5.4, 4.2.1.1
   H(+) + bicarbonate ⇌ CO(2) + H2O  (intracellular)
   Genes: EcWSU1_00744 or EcWSU1_01886 or EcWSU1_04068 or MetaCyc_GHCE_1932_MONOMER or MetaCyc_GHCE_4150_MONOMER or MetaCyc_GHCE_765_MONOMER

21. carbamate hydro-lyase, EC 3.5.1.110, 4.2.1.104
   2 H(+) + carbamate ⇌ CO(2) + NH4(+)  (intracellular)

22. ATP:carbamate phosphotransferase, EC 2.7.2.2, 6.3.4.16
   ATP + carbamate ⇌ carbamoyl phosphate(2-) + ADP  (intracellular)
   Genes: EcWSU1_00472 or EcWSU1_03473

Subsystem: Nitrogen metabolism